Fatty acid biosynthesis in an organism or community that the file does not name
Subsystem of Rhizobium_SEED_model (davidarturolr/BCOM4102), a genome-scale metabolic model of an organism or community that the file does not name. It holds 13 reactions and 2 genes.
The model file names no subsystems; reactions are grouped by the subsystem or pathway that their identifiers have in BiGG, VMH, KEGG or MetaCyc, so a group may be only a fragment of its pathway.

reaction | equation | compartment | EC | gene rule | PMID
(3R)-3-Hydroxypalmitoyl-[acyl-carrier-protein]:NADP+ oxidoreductase | NADP + R-3-hydroxypalmitoyl-acyl-carrierprotein- ⇌ NADPH + 3-oxohexadecanoyl-acp | cytosol_0 | 1.1.1.100, 2.3.1.85, 2.3.1.86 | fig|6666666.757264.peg.494 | -
(3R)-3-Hydroxydodecanoyl-[acyl-carrier-protein]:NADP+ oxidoreductase | NADP + D-3-Hydroxydodecanoyl-[acp] ⇌ NADPH + 3-oxododecanoyl-acp | cytosol_0 | 1.1.1.100, 2.3.1.85, 2.3.1.86 | fig|6666666.757264.peg.494 | -
(3R)-3-Hydroxydecanoyl-[acyl-carrier-protein]:NADP+ oxidoreductase | NADP + (R)-3-Hydroxydecanoyl-[acyl-carrier protein] ⇌ NADPH + H+ + 3-oxodecanoyl-acp | cytosol_0 | 1.1.1.100, 2.3.1.85, 2.3.1.86 | fig|6666666.757264.peg.494 | -
(3R)-3-Hydroxyhexanoyl-[acyl-carrier-protein]:NADP+ oxidoreductase | NADP + D-3-Hydroxyhexanoyl-[acp] ⇌ NADPH + 3-Oxohexanoyl-[acp] | cytosol_0 | 1.1.1.100, 2.3.1.85, 2.3.1.86 | fig|6666666.757264.peg.494 | -
(3R)-3-Hydroxybutanoyl-[acyl-carrier protein]:NADP+ oxidoreductase | NADP + (R)-3-Hydroxybutanoyl-[acyl-carrier protein] ⇌ NADPH + Acetoacetyl-ACP | cytosol_0 | 1.1.1.100, 2.3.1.85, 2.3.1.86 | fig|6666666.757264.peg.494 | -
FabH | CoA + CO2 + Acetoacetyl-ACP → Acetyl-CoA + Malonyl-acyl-carrierprotein- | cytosol_0 | 2.3.1.180 | unknown gene | -
dodecanoyl acyl carrier protein malonyl acyl carrier protein C acyltransferase decarboxylating | Malonyl-acyl-carrierprotein- + Dodecanoyl-ACP → ACP + CO2 + 3-oxotetradecanoyl-acp | cytosol_0 | 2.3.1.179, 2.3.1.180, 2.3.1.41 | unknown gene | -
3R 3 Hydroxytetradecanoyl acyl carrier protein NADP plus oxidoreductase | NADP + HMA ⇌ NADPH + 3-oxotetradecanoyl-acp | cytosol_0 | 1.1.1.100, 2.3.1.85, 2.3.1.86 | fig|6666666.757264.peg.494 | -
Dodecanoyl-[acyl-carrier-protein] hydrolase | ddca + H+ + ACP → Dodecanoyl-ACP + H2O | cytosol_0 | 3.1.2.14, 3.1.2.21 | unknown gene | -
fatty-acyl-ACP hydrolase | ACP + Myristic acid + H+ → H2O + Myristoyl-ACP | cytosol_0 | 3.1.2.14 | unknown gene | -
fatty-acyl-ACP hydrolase | ACP + ocdca → H2O + Octadecanoyl-ACP | cytosol_0 | 3.1.2.14 | unknown gene | -
Palmitate:CoA ligase (AMP-forming) | ATP + CoA + Palmitate → PPi + AMP + H+ + Palmitoyl-CoA | cytosol_0 | 6.2.1.3 | fig|6666666.757264.peg.358 | -
(3R)-3-Hydroxyoctanoyl-[acyl-carrier-protein]:NADP+ oxidoreductase | NADP + (R)-3-Hydroxyoctanoyl-[acyl-carrier protein] ⇌ NADPH + H+ + 3-oxooctanoyl-acp | cytosol_0 | 1.1.1.100, 2.3.1.85, 2.3.1.86 | fig|6666666.757264.peg.494 | -

Genes: fig|6666666.757264.peg.494, fig|6666666.757264.peg.358